INTRACELLULAR DEMAND in an organism or community that the file does not name
Subsystem of Reduced_model_CF_ZeLa_P8_Bio148 (LewisLabUCSD/iCHO3K), a genome-scale metabolic model of an organism or community that the file does not name. It holds 2 reactions.

Boundary reactions, Golgi apparatus, leaves the system: IgG.
Boundary reactions, endoplasmic reticulum, leaves the system: glycophosphatidylinositol (gpi) signal sequence (c-terminal peptide).